AGORA2 Clostridium botulinum B str Eklund 17B: Biotin metabolism
Organism: Clostridium botulinum B str Eklund 17B
5 reactions and 6 genes.

- Biotin amide + H2O <=> Biotin + Ammonium in the cytosol. Biotin-amide amidohydrolase, encoded by CB17B_RS03040.
- Holocarboxylase (biotin covalent bound to Lys residue of apoC) + ATP + Bicarbonate => ADP + Carboxybiotin-carboxyl-carrier protein + H+ + phosphate in the cytosol. biotin-carboxyl-carrier-protein:carbon-dioxide ligase (ADP-forming), encoded by CB17B_RS05595 and CB17B_RS05605 and CB17B_RS12330 and unknown gene.
- Biocytin + H2O => Biotin + L-lysine in the cytosol. Biotinidase (Biotin) (EC 3.5.1.12), encoded by CB17B_RS03040. MetaNetX MNXR96331.
- ATP + CO2 + 7,8-Diaminononanoate => ADP + Dethiobiotin + 3 H+ + phosphate in the cytosol. dethiobiotin synthase (EC 6.3.3.3), encoded by 508765.6.656.peg. MetaNetX MNXR1455.
- S-Adenosyl-L-methionine + Dethiobiotin + Sulfur => Biotin + 5-Deoxyadenosine + H+ + L-methionine in the cytosol. Biotin synthase (EC 2.8.1.6), encoded by 508765.6.655.peg. MetaNetX MNXR81823.

Genes: CB17B_RS03040, CB17B_RS05595, CB17B_RS05605, CB17B_RS12330, 508765.6.655.peg, 508765.6.656.peg